A KEGG organism pathway
Organism: Phaeobacter porticola (Prokaryotes > Bacteria > Alphaproteobacteria > Phaeobacter)
Derived from the reference map by orthology, which does not show that the pathway is active here.

## Reaction sequence 1
(1) Acetyl-CoA <=> Acetoacetyl-CoA. 2 Acetyl-CoA <=> CoA + Acetoacetyl-CoA (R00238, EC 2.3.1.16, 2.3.1.9). Catalysed by acetyl-CoA C-acetyltransferase: fadA2 (PhaeoP97_01200), fadA1 (PhaeoP97_02944), phaA (PhaeoP97_03016), PhaeoP97_03228, PhaeoP97_03514.
(2) Acetoacetyl-CoA <=> (R)-3-Hydroxybutanoyl-CoA. (R)-3-Hydroxybutanoyl-CoA + NADP+ <=> Acetoacetyl-CoA + NADPH + H+ (R01977, EC 1.1.1.36). Catalysed by acetoacetyl-CoA reductase: phaB_1 (PhaeoP97_03017).
(3) (R)-3-Hydroxybutanoyl-CoA <=> Crotonoyl-CoA. (R)-3-Hydroxybutanoyl-CoA <=> Crotonoyl-CoA + H2O (R03027, EC 4.2.1.55). Catalysed by 3-hydroxybutyryl-CoA dehydratase: PhaeoP97_02368.
(4) Crotonoyl-CoA => (2S)-Ethylmalonyl-CoA. (2S)-Ethylmalonyl-CoA + NADP+ <=> Crotonoyl-CoA + CO2 + NADPH + H+ (R09291, EC 1.3.1.85). Catalysed by crotonyl-CoA carboxylase/reductase: PhaeoP97_02969.
(5) (2S)-Ethylmalonyl-CoA <=> (2R)-Ethylmalonyl-CoA (R09979, EC 5.1.99.1). Catalysed by methylmalonyl-CoA/ethylmalonyl-CoA epimerase: PhaeoP97_02319.
(6) (2R)-Ethylmalonyl-CoA <=> (2S)-Methylsuccinyl-CoA (R09292, EC 5.4.99.63). Catalysed by ethylmalonyl-CoA mutase: mutB (PhaeoP97_02971).
(7) (2S)-Methylsuccinyl-CoA => 2-Methylfumaryl-CoA. (2S)-Methylsuccinyl-CoA + Electron-transferring flavoprotein <=> 2-Methylfumaryl-CoA + Reduced electron-transferring flavoprotein (R09293, EC 1.3.8.12). Catalysed by (2S)-methylsuccinyl-CoA dehydrogenase: PhaeoP97_00338.
(8) 2-Methylfumaryl-CoA <=> L-erythro-3-Methylmalyl-CoA. L-erythro-3-Methylmalyl-CoA <=> 2-Methylfumaryl-CoA + H2O (R05076, EC 4.2.1.148). Catalysed by 2-methylfumaryl-CoA hydratase: PhaeoP97_02985.
(9) L-erythro-3-Methylmalyl-CoA <=> Propanoyl-CoA + Glyoxylate. Propanoyl-CoA + Glyoxylate <=> L-erythro-3-Methylmalyl-CoA (R00934, EC 4.1.3.24). Catalysed by malyl-CoA/(S)-citramalyl-CoA lyase: PhaeoP97_00458.
(10) Glyoxylate <=> L-Malyl-CoA. L-Malyl-CoA <=> Acetyl-CoA + Glyoxylate (R00473, EC 4.1.3.24). Catalysed by malyl-CoA/(S)-citramalyl-CoA lyase: PhaeoP97_00458.
(11) L-Malyl-CoA => (S)-Malate. L-Malyl-CoA + H2O <=> (S)-Malate + CoA (R10612, EC 3.1.2.30). Catalysed by (3S)-malyl-CoA thioesterase: PhaeoP97_02988.
(12) From the product of step 9: Propanoyl-CoA => (S)-Methylmalonyl-CoA. ATP + Propanoyl-CoA + HCO3- <=> ADP + Orthophosphate + (S)-Methylmalonyl-CoA (R01859, EC 6.4.1.3). Catalysed by propionyl-CoA carboxylase alpha subunit: pccA (PhaeoP97_02120); propionyl-CoA carboxylase beta subunit: pccB (PhaeoP97_02126).
(13) (S)-Methylmalonyl-CoA => (R)-Methylmalonyl-CoA. (R)-Methylmalonyl-CoA <=> (S)-Methylmalonyl-CoA (R02765, EC 5.1.99.1). Catalysed by methylmalonyl-CoA/ethylmalonyl-CoA epimerase: PhaeoP97_02319.
(14) (R)-Methylmalonyl-CoA <=> Succinyl-CoA (R00833, EC 5.4.99.2). Catalysed by methylmalonyl-CoA mutase: bhbA (PhaeoP97_02116).

## Reaction sequence 2
(1) Acetyl-CoA + Oxaloacetate <=> Citrate. Citrate + CoA <=> Acetyl-CoA + H2O + Oxaloacetate (R00351, EC 2.3.3.1, 2.3.3.5). Catalysed by citrate synthase: gltA2 (PhaeoP97_00619), gltA1 (PhaeoP97_01705).
(2) Citrate => Isocitrate. Citrate <=> cis-Aconitate + H2O (R01325, EC 4.2.1.3). Catalysed by aconitate hydratase: acnA (PhaeoP97_01920). Then: Isocitrate <=> cis-Aconitate + H2O (R01900, EC 4.2.1.3). Catalysed by aconitate hydratase: acnA. Alternatively: Citrate <=> Isocitrate (R01324, EC 4.2.1.3). Catalysed by aconitate hydratase: acnA.
(3) Isocitrate => 2-Oxoglutarate. Isocitrate + NADP+ <=> Oxalosuccinate + NADPH + H+ (R01899, EC 1.1.1.42). Catalysed by isocitrate dehydrogenase: icd (PhaeoP97_00669). Then: Oxalosuccinate <=> 2-Oxoglutarate + CO2 (R00268, EC 1.1.1.42). Catalysed by isocitrate dehydrogenase: icd. Alternatively: Isocitrate + NADP+ <=> 2-Oxoglutarate + CO2 + NADPH + H+ (R00267, EC 1.1.1.42). Catalysed by isocitrate dehydrogenase: icd.
(4) 2-Oxoglutarate + Enzyme N6-(lipoyl)lysine => [Dihydrolipoyllysine-residue succinyltransferase] S-succinyldihydrolipoyllysine. 2-Oxoglutarate + Thiamin diphosphate <=> 3-Carboxy-1-hydroxypropyl-ThPP + CO2 (R00621, EC 1.2.4.2). Catalysed by 2-oxoglutarate dehydrogenase E1 component: sucA (PhaeoP97_02996). Then: 3-Carboxy-1-hydroxypropyl-ThPP + Enzyme N6-(lipoyl)lysine <=> [Dihydrolipoyllysine-residue succinyltransferase] S-succinyldihydrolipoyllysine + Thiamin diphosphate (R03316, EC 1.2.4.2). Catalysed by 2-oxoglutarate dehydrogenase E1 component: sucA. Alternatively: 2-Oxoglutarate + Enzyme N6-(lipoyl)lysine <=> [Dihydrolipoyllysine-residue succinyltransferase] S-succinyldihydrolipoyllysine + CO2 (R01700, EC 1.2.4.2). Catalysed by 2-oxoglutarate dehydrogenase E1 component: sucA.
(5) [Dihydrolipoyllysine-residue succinyltransferase] S-succinyldihydrolipoyllysine => Succinyl-CoA + Enzyme N6-(dihydrolipoyl)lysine. Succinyl-CoA + Enzyme N6-(dihydrolipoyl)lysine <=> CoA + [Dihydrolipoyllysine-residue succinyltransferase] S-succinyldihydrolipoyllysine (R02570, EC 2.3.1.61). Catalysed by 2-oxoglutarate dehydrogenase E2 component (dihydrolipoamide succinyltransferase): sucB (PhaeoP97_02997).
(6) Enzyme N6-(dihydrolipoyl)lysine => Enzyme N6-(lipoyl)lysine. Enzyme N6-(dihydrolipoyl)lysine + NAD+ <=> Enzyme N6-(lipoyl)lysine + NADH + H+ (R07618, EC 1.8.1.4). Catalysed by dihydrolipoyl dehydrogenase: lpdA2 (PhaeoP97_01760), lpd2 (PhaeoP97_03001), lpdA (PhaeoP97_04070).
(7) Succinyl-CoA <=> Succinate. ATP + Succinate + CoA <=> ADP + Orthophosphate + Succinyl-CoA (R00405, EC 6.2.1.5). Catalysed by succinyl-CoA synthetase alpha subunit: sucD (PhaeoP97_02995); succinyl-CoA synthetase beta subunit: sucC (PhaeoP97_02993).
(8) Succinate <=> Fumarate. Quinone + Succinate <=> Hydroquinone + Fumarate (R02164, EC 1.3.5.1). Catalysed by succinate dehydrogenase flavoprotein subunit: sdhA (PhaeoP97_02980); succinate dehydrogenase iron-sulfur subunit: sdhB (PhaeoP97_02978); succinate dehydrogenase cytochrome b subunit: sdhC (PhaeoP97_02982); succinate dehydrogenase membrane anchor subunit: sdhD (PhaeoP97_02981).
(9) Fumarate <=> (S)-Malate. (S)-Malate <=> Fumarate + H2O (R01082, EC 4.2.1.2). Catalysed by fumarate hydratase, class II: fumC (PhaeoP97_01351).
(10) (S)-Malate <=> Oxaloacetate. (S)-Malate + NAD+ <=> Oxaloacetate + NADH + H+ (R00342, EC 1.1.1.37). Catalysed by malate dehydrogenase: mdh (PhaeoP97_02991).

## Reaction sequence 3
(1) Glycerone phosphate <=> D-Glyceraldehyde 3-phosphate. D-Glyceraldehyde 3-phosphate <=> Glycerone phosphate (R01015, EC 5.3.1.1). Catalysed by triosephosphate isomerase (TIM): tpiA (PhaeoP97_02061).
(2) D-Glyceraldehyde 3-phosphate <=> 3-Phospho-D-glyceroyl phosphate. D-Glyceraldehyde 3-phosphate + Orthophosphate + NAD+ <=> 3-Phospho-D-glyceroyl phosphate + NADH + H+ (R01061, EC 1.2.1.12). Catalysed by glyceraldehyde 3-phosphate dehydrogenase (phosphorylating): gap (PhaeoP97_00763), gapB (PhaeoP97_01728), gapA (PhaeoP97_02802).
(3) 3-Phospho-D-glyceroyl phosphate <=> 3-Phospho-D-glycerate. ATP + 3-Phospho-D-glycerate <=> ADP + 3-Phospho-D-glyceroyl phosphate (R01512, EC 2.7.2.3). Catalysed by phosphoglycerate kinase: pgk (PhaeoP97_01774).
(4) 3-Phospho-D-glycerate <=> 2-Phospho-D-glycerate. 2-Phospho-D-glycerate <=> 3-Phospho-D-glycerate (R01518, EC 5.4.2.12). Catalysed by 2,3-bisphosphoglycerate-independent phosphoglycerate mutase: gpmI (PhaeoP97_03082).
(5) 2-Phospho-D-glycerate <=> Phosphoenolpyruvate. 2-Phospho-D-glycerate <=> Phosphoenolpyruvate + H2O (R00658, EC 4.2.1.11). Catalysed by enolase 1/2/3: eno (PhaeoP97_01138).
(6) Phosphoenolpyruvate => Pyruvate. ATP + Pyruvate <=> ADP + Phosphoenolpyruvate (R00200, EC 2.7.1.40). Catalysed by pyruvate kinase: pykA (PhaeoP97_02498).

## Reaction sequence 4
(1) D-Fructose 6-phosphate + D-Glyceraldehyde 3-phosphate <=> D-Erythrose 4-phosphate + D-Xylulose 5-phosphate (R01067, EC 2.2.1.1). Catalysed by transketolase: tktA_1 (PhaeoP97_01725), tktA_2 (PhaeoP97_03854), dxs_2 (PhaeoP97_03855).
(2) D-Erythrose 4-phosphate + D-Fructose 6-phosphate <=> Sedoheptulose 7-phosphate + D-Glyceraldehyde 3-phosphate. Sedoheptulose 7-phosphate + D-Glyceraldehyde 3-phosphate <=> D-Erythrose 4-phosphate + D-Fructose 6-phosphate (R08575, EC 2.2.1.2). Catalysed by transaldolase: tal (PhaeoP97_02778).
(3) Sedoheptulose 7-phosphate + D-Glyceraldehyde 3-phosphate <=> D-Ribose 5-phosphate + D-Xylulose 5-phosphate (R01641, EC 2.2.1.1). Catalysed by transketolase: tktA_1, tktA_2, dxs_2.
(4) D-Xylulose 5-phosphate <=> D-Ribulose 5-phosphate. D-Ribulose 5-phosphate <=> D-Xylulose 5-phosphate (R01529, EC 5.1.3.1). Catalysed by ribulose-phosphate 3-epimerase: rpe (PhaeoP97_02939).
(5) D-Ribulose 5-phosphate <=> D-Ribose 5-phosphate. D-Ribose 5-phosphate <=> D-Ribulose 5-phosphate (R01056, EC 5.3.1.6). Catalysed by ribose 5-phosphate isomerase A: rpiA (PhaeoP97_02245); ribose 5-phosphate isomerase B: rpiB (PhaeoP97_01045).

## Reaction sequence 5
(1) beta-D-Glucose 6-phosphate => D-Glucono-1,5-lactone 6-phosphate. beta-D-Glucose 6-phosphate + NADP+ <=> D-Glucono-1,5-lactone 6-phosphate + NADPH + H+ (R02736, EC 1.1.1.363, 1.1.1.49). Catalysed by glucose-6-phosphate 1-dehydrogenase: zwf2 (PhaeoP97_00712), zwf1 (PhaeoP97_01513).
(2) D-Glucono-1,5-lactone 6-phosphate => 6-Phospho-D-gluconate. D-Glucono-1,5-lactone 6-phosphate + H2O <=> 6-Phospho-D-gluconate (R02035, EC 3.1.1.31). Catalysed by 6-phosphogluconolactonase: pgl (PhaeoP97_01514).
(3) 6-Phospho-D-gluconate => 2-Dehydro-3-deoxy-6-phospho-D-gluconate. 6-Phospho-D-gluconate <=> 2-Dehydro-3-deoxy-6-phospho-D-gluconate + H2O (R02036, EC 4.2.1.12). Catalysed by phosphogluconate dehydratase: edd (PhaeoP97_00711).
(4) 2-Dehydro-3-deoxy-6-phospho-D-gluconate <=> D-Glyceraldehyde 3-phosphate + Pyruvate (R05605, EC 4.1.2.14). Catalysed by 2-dehydro-3-deoxyphosphogluconate aldolase / (4S)-4-hydroxy-2-oxoglutarate aldolase: eda (PhaeoP97_00710).

## Reaction sequence 6
(1) Glycine + Lipoylprotein <=> [Protein]-S8-aminomethyldihydrolipoyllysine + CO2 (R03425, EC 1.4.4.2). Catalysed by glycine cleavage system P protein (glycine dehydrogenase): gcvP (PhaeoP97_04065).
(2) [Protein]-S8-aminomethyldihydrolipoyllysine + Tetrahydrofolate <=> Dihydrolipoylprotein + 5,10-Methylenetetrahydrofolate + Ammonia (R04125, EC 2.1.2.10). Catalysed by glycine cleavage system T protein (aminomethyltransferase): gcvT (PhaeoP97_04067).
(3) Dihydrolipoylprotein => Lipoylprotein. Dihydrolipoylprotein + NAD+ <=> Lipoylprotein + NADH + H+ (R03815, EC 1.8.1.4). Catalysed by dihydrolipoyl dehydrogenase: lpdA2, lpd2, lpdA.
(4) From the substrate of step 2: Glycine + Tetrahydrofolate => Ammonia + 5,10-Methylenetetrahydrofolate. Glycine + Tetrahydrofolate + NAD+ <=> 5,10-Methylenetetrahydrofolate + Ammonia + CO2 + NADH + H+ (R01221, EC 1.4.1.27). Catalysed by glycine cleavage system P protein (glycine dehydrogenase): gcvP; dihydrolipoyl dehydrogenase: lpdA2, lpd2, lpdA; glycine cleavage system T protein (aminomethyltransferase): gcvT; glycine cleavage system H protein: gcvH_1 (PhaeoP97_02797), gcvH_2 (PhaeoP97_04066).

## Reaction sequence 7
(1) 3-Phospho-D-glycerate => 3-Phosphonooxypyruvate. 3-Phospho-D-glycerate + NAD+ <=> 3-Phosphonooxypyruvate + NADH + H+ (R01513, EC 1.1.1.95). Catalysed by D-3-phosphoglycerate dehydrogenase / 2-oxoglutarate reductase: serA (PhaeoP97_03520).
(2) 3-Phosphonooxypyruvate => O-Phospho-L-serine. O-Phospho-L-serine + 2-Oxoglutarate <=> 3-Phosphonooxypyruvate + L-Glutamate (R04173, EC 2.6.1.52). Catalysed by phosphoserine aminotransferase: serC (PhaeoP97_03521).
(3) O-Phospho-L-serine => L-Serine. O-Phospho-L-serine + H2O <=> L-Serine + Orthophosphate (R00582, EC 3.1.3.3). Catalysed by phosphoserine phosphatase: serB (PhaeoP97_03523).

## Reaction sequence 8
(1) L-Serine => O-Acetyl-L-serine. L-Serine + Acetyl-CoA <=> O-Acetyl-L-serine + CoA (R00586, EC 2.3.1.30). Catalysed by serine O-acetyltransferase: PhaeoP97_01781.
(2) O-Acetyl-L-serine + Hydrogen sulfide => L-Cysteine. O-Acetyl-L-serine + Hydrogen sulfide <=> L-Cysteine + Acetate (R00897, EC 2.5.1.47). Catalysed by cysteine synthase: cysK (PhaeoP97_01392).

## Reaction sequence 9
(1) Acetyl-CoA <=> Acetyl phosphate. Acetyl-CoA + Orthophosphate <=> CoA + Acetyl phosphate (R00230, EC 2.3.1.8). Catalysed by phosphate acetyltransferase: PhaeoP97_00620.
(2) Acetyl phosphate <=> Acetate. ATP + Acetate <=> ADP + Acetyl phosphate (R00315, EC 2.7.2.1). Catalysed by acetate kinase: ackA (PhaeoP97_00621).

## Reaction sequence 10
(1) (S)-Malate <=> Pyruvate + CO2. (S)-Malate + NADP+ <=> Pyruvate + CO2 + NADPH + H+ (R00216, EC 1.1.1.40). Catalysed by malate dehydrogenase (oxaloacetate-decarboxylating)(NADP+): dme (PhaeoP97_01188), tme (PhaeoP97_03448).
(2) Pyruvate => Phosphoenolpyruvate. ATP + Pyruvate + Orthophosphate <=> AMP + Phosphoenolpyruvate + Diphosphate (R00206, EC 2.7.9.1). Catalysed by pyruvate, orthophosphate dikinase: ppdK (PhaeoP97_02702).

## Reaction sequence 11 (genes listed for only part of it)
(1) CO2 + D-Ribulose 1,5-bisphosphate => 3-Phospho-D-glycerate. Reaction R00024. No gene is listed for this step.
(2) 3-Phospho-D-glycerate <=> 3-Phospho-D-glyceroyl phosphate. Reaction R01512 (pgk), as in step 3 of reaction sequence 3.
(3) 3-Phospho-D-glyceroyl phosphate <=> D-Glyceraldehyde 3-phosphate. Reaction R01061 (gap, gapB, gapA), as in step 2 of reaction sequence 3.
(4) D-Glyceraldehyde 3-phosphate <=> Glycerone phosphate. Reaction R01015 (tpiA), as in step 1 of reaction sequence 3.
(5) D-Glyceraldehyde 3-phosphate + Glycerone phosphate <=> D-Fructose 1,6-bisphosphate. D-Fructose 1,6-bisphosphate <=> Glycerone phosphate + D-Glyceraldehyde 3-phosphate (R01068, EC 4.1.2.13). Catalysed by fructose-bisphosphate aldolase, class I: fda (PhaeoP97_02259); fructose-bisphosphate aldolase, class II: PhaeoP97_02470.
(6) D-Fructose 1,6-bisphosphate => D-Fructose 6-phosphate. D-Fructose 1,6-bisphosphate + H2O <=> D-Fructose 6-phosphate + Orthophosphate (R00762, EC 3.1.3.11). Catalysed by fructose-1,6-bisphosphatase II / sedoheptulose-1,7-bisphosphatase: glpX (PhaeoP97_00828).
(7) D-Fructose 6-phosphate + D-Glyceraldehyde 3-phosphate <=> D-Erythrose 4-phosphate + D-Xylulose 5-phosphate. Reaction R01067 (tktA_1, tktA_2, dxs_2), as in step 1 of reaction sequence 4.
(8) D-Erythrose 4-phosphate + Glycerone phosphate => Sedoheptulose 1,7-bisphosphate. Sedoheptulose 1,7-bisphosphate <=> Glycerone phosphate + D-Erythrose 4-phosphate (R01829, EC 4.1.2.13). Catalysed by fructose-bisphosphate aldolase, class I: fda; fructose-bisphosphate aldolase, class II: PhaeoP97_02470.
(9) From the product of step 7: D-Erythrose 4-phosphate + D-Fructose 6-phosphate <=> Sedoheptulose 7-phosphate + D-Glyceraldehyde 3-phosphate. Reaction R08575 (tal), as in step 2 of reaction sequence 4.
(10) From the product of step 8: Sedoheptulose 1,7-bisphosphate => Sedoheptulose 7-phosphate. Sedoheptulose 1,7-bisphosphate + H2O <=> Sedoheptulose 7-phosphate + Orthophosphate (R01845, EC 3.1.3.11, 3.1.3.37). Catalysed by fructose-1,6-bisphosphatase II / sedoheptulose-1,7-bisphosphatase: glpX.
(11) Sedoheptulose 7-phosphate + D-Glyceraldehyde 3-phosphate <=> D-Ribose 5-phosphate + D-Xylulose 5-phosphate. Reaction R01641 (tktA_1, tktA_2, dxs_2), as in step 3 of reaction sequence 4.
(12) D-Ribose 5-phosphate <=> D-Ribulose 5-phosphate. Reaction R01056 (rpiA, rpiB), as in step 5 of reaction sequence 4.
(13) From the product of step 11: D-Xylulose 5-phosphate <=> D-Ribulose 5-phosphate. Reaction R01529 (rpe), as in step 4 of reaction sequence 4.
(14) D-Ribulose 5-phosphate => D-Ribulose 1,5-bisphosphate. Reaction R01523. No gene is listed for this step.

## Reaction sequence 12 (genes listed for only part of it)
(1) Acetyl-CoA => Malonyl-CoA. ATP + Acetyl-CoA + HCO3- <=> ADP + Orthophosphate + Malonyl-CoA (R00742, EC 6.4.1.2). Catalysed by acetyl-CoA carboxylase, biotin carboxylase subunit: accC (PhaeoP97_01256); acetyl-CoA carboxylase carboxyl transferase subunit alpha: accA (PhaeoP97_00453); acetyl-CoA carboxylase carboxyl transferase subunit beta: accD (PhaeoP97_00114); acetyl-CoA carboxylase biotin carboxyl carrier protein: PhaeoP97_01257.
(2) Malonyl-CoA => 3-Oxopropanoate. Reaction R00740. No gene is listed for this step.
(3) 3-Oxopropanoate => 3-Hydroxypropanoate. Reaction R09289. No gene is listed for this step.
(4) 3-Hydroxypropanoate => 3-Hydroxypropionyl-CoA. Reaction R09286. No gene is listed for this step.
(5) 3-Hydroxypropionyl-CoA => Propenoyl-CoA. 3-Hydroxypropionyl-CoA <=> Propenoyl-CoA + H2O (R03045, EC 4.2.1.17). Catalysed by 3-hydroxyacyl-CoA dehydrogenase / enoyl-CoA hydratase / 3-hydroxybutyryl-CoA epimerase: fadJ (PhaeoP97_01199).
(6) Propenoyl-CoA => Propanoyl-CoA. Reaction R00919. No gene is listed for this step.
(7) Propanoyl-CoA => (S)-Methylmalonyl-CoA. Reaction R01859 (pccA, pccB), as in step 12 of reaction sequence 1.
(8) (S)-Methylmalonyl-CoA => (R)-Methylmalonyl-CoA. Reaction R02765 (PhaeoP97_02319), as in step 13 of reaction sequence 1.
(9) (R)-Methylmalonyl-CoA => Succinyl-CoA. Reaction R00833 (bhbA), as in step 14 of reaction sequence 1.
(10) Succinyl-CoA <=> Succinate. Reaction R00406. No gene is listed for this step.
(11) Succinate <=> Fumarate. Reaction R02164 (sdhA, sdhB, sdhC, sdhD), as in step 8 of reaction sequence 2.
(12) Fumarate <=> (S)-Malate. Reaction R01082 (fumC), as in step 9 of reaction sequence 2.
(13) (S)-Malate <=> L-Malyl-CoA. Reaction R00406. No gene is listed for this step.
(14) L-Malyl-CoA <=> Acetyl-CoA + Glyoxylate. Reaction R00473 (PhaeoP97_00458), as in step 10 of reaction sequence 1.
(15) From the product of step 6: Propanoyl-CoA <=> L-erythro-3-Methylmalyl-CoA. Reaction R00934 (PhaeoP97_00458), as in step 9 of reaction sequence 1.
(16) L-erythro-3-Methylmalyl-CoA <=> 2-Methylfumaryl-CoA. Reaction R05076 (PhaeoP97_02985), as in step 8 of reaction sequence 1.
(17) 2-Methylfumaryl-CoA => 3-Methylfumaryl-CoA. Reaction R09283. No gene is listed for this step.
(18) 3-Methylfumaryl-CoA => (3S)-Citramalyl-CoA. Reaction R09282. No gene is listed for this step.
(19) (3S)-Citramalyl-CoA <=> Acetyl-CoA + Pyruvate (R00237, EC 4.1.3.25). Catalysed by malyl-CoA/(S)-citramalyl-CoA lyase: PhaeoP97_00458.

## Reaction sequence 13 (genes listed for only part of it)
(1) beta-D-Glucose 6-phosphate => D-Glucono-1,5-lactone 6-phosphate. Reaction R02736 (zwf2, zwf1), as in step 1 of reaction sequence 5. Alternatively: beta-D-Glucose 6-phosphate + NAD+ <=> D-Glucono-1,5-lactone 6-phosphate + NADH + H+ (R10907, EC 1.1.1.363). Catalysed by glucose-6-phosphate 1-dehydrogenase: zwf2, zwf1.
(2) D-Glucono-1,5-lactone 6-phosphate => 6-Phospho-D-gluconate. Reaction R02035 (pgl), as in step 2 of reaction sequence 5.
(3) 6-Phospho-D-gluconate => D-Ribulose 5-phosphate. Reaction R01528 or R10221. No gene is listed for this step.
(4) D-Ribulose 5-phosphate <=> D-Xylulose 5-phosphate. Reaction R01529 (rpe), as in step 4 of reaction sequence 4.
(5) From the product of step 3: D-Ribulose 5-phosphate <=> D-Ribose 5-phosphate. Reaction R01056 (rpiA, rpiB), as in step 5 of reaction sequence 4.
(6) D-Ribose 5-phosphate + D-Xylulose 5-phosphate <=> Sedoheptulose 7-phosphate + D-Glyceraldehyde 3-phosphate. Reaction R01641 (tktA_1, tktA_2, dxs_2), as in step 3 of reaction sequence 4.
(7) Sedoheptulose 7-phosphate + D-Glyceraldehyde 3-phosphate <=> D-Erythrose 4-phosphate + D-Fructose 6-phosphate. Reaction R08575 (tal), as in step 2 of reaction sequence 4.
(8) D-Erythrose 4-phosphate + D-Xylulose 5-phosphate <=> D-Fructose 6-phosphate + D-Glyceraldehyde 3-phosphate. Reaction R01067 (tktA_1, tktA_2, dxs_2), as in step 1 of reaction sequence 4.
(9) D-Fructose 6-phosphate <=> alpha-D-Glucose 6-phosphate. alpha-D-Glucose 6-phosphate <=> D-Fructose 6-phosphate (R13199, EC 5.3.1.9). Catalysed by glucose-6-phosphate isomerase: pgi (PhaeoP97_00713).
(10) alpha-D-Glucose 6-phosphate <=> beta-D-Glucose 6-phosphate (R02739, EC 5.3.1.9). Catalysed by glucose-6-phosphate isomerase: pgi.

## Reaction sequence 14 (genes listed for only part of it)
(1) Glycine => L-Serine. 5,10-Methylenetetrahydrofolate + Glycine + H2O <=> Tetrahydrofolate + L-Serine (R00945, EC 2.1.2.1). Catalysed by glycine hydroxymethyltransferase: glyA (PhaeoP97_01184), PhaeoP97_02329.
(2) L-Serine => Hydroxypyruvate. L-Serine + Glyoxylate <=> Hydroxypyruvate + Glycine (R00588, EC 2.6.1.45). Catalysed by alanine-glyoxylate transaminase / serine-glyoxylate transaminase / serine-pyruvate transaminase: PhaeoP97_02266.
(3) Hydroxypyruvate => D-Glycerate. Reaction R01388. No gene is listed for this step.
(4) D-Glycerate => 2-Phospho-D-glycerate. D-Glycerate + ATP <=> 2-Phospho-D-glycerate + ADP (R08572, EC 2.7.1.165). Catalysed by glycerate 2-kinase: PhaeoP97_00146.
(5) 2-Phospho-D-glycerate <=> Phosphoenolpyruvate. Reaction R00658 (eno), as in step 5 of reaction sequence 3.
(6) Phosphoenolpyruvate => Oxaloacetate. Reaction R00345. No gene is listed for this step.
(7) Oxaloacetate <=> (S)-Malate. Reaction R00342 (mdh), as in step 10 of reaction sequence 2.
(8) (S)-Malate => L-Malyl-CoA. Reaction R01256. No gene is listed for this step.
(9) L-Malyl-CoA <=> Glyoxylate. Reaction R00473 (PhaeoP97_00458), as in step 10 of reaction sequence 1.
(10) Glyoxylate => Glycine. Reaction R00588 (PhaeoP97_02266), as in step 2 of reaction sequence 14.

## Reaction sequence 15 (genes listed for only part of it)
(1) D-Ribulose 1,5-bisphosphate => 2-Phosphoglycolate + 3-Phospho-D-glycerate. Reaction R03140. No gene is listed for this step.
(2) 2-Phosphoglycolate => Glycolate. Reaction R01334. No gene is listed for this step.
(3) Glycolate + Oxygen => Glyoxylate + Hydrogen peroxide. Reaction R00475. No gene is listed for this step.
(4) Hydrogen peroxide => Oxygen. 2 Hydrogen peroxide <=> Oxygen + 2 H2O (R00009, EC 1.11.1.6). Catalysed by catalase: PhaeoP97_00046.
(5) From the product of step 3: Glyoxylate + L-Glutamate => 2-Oxoglutarate + Glycine. Glycine + 2-Oxoglutarate <=> Glyoxylate + L-Glutamate (R00372, EC 2.6.1.44). Catalysed by alanine-glyoxylate transaminase / serine-glyoxylate transaminase / serine-pyruvate transaminase: PhaeoP97_02266.
  Alternative to step 5: Glyoxylate => Glycine. L-Alanine + Glyoxylate <=> Pyruvate + Glycine (R00369, EC 2.6.1.44). Catalysed by alanine-glyoxylate transaminase / serine-glyoxylate transaminase / serine-pyruvate transaminase: PhaeoP97_02266.
(6) Glycine => L-Serine. Reaction R00945 (glyA, PhaeoP97_02329), as in step 1 of reaction sequence 14.
(7) L-Serine + Glyoxylate => Hydroxypyruvate + Glycine. Reaction R00588 (PhaeoP97_02266), as in step 2 of reaction sequence 14.
(8) Hydroxypyruvate => D-Glycerate. Reaction R01388 or R01392. No gene is listed for this step.
(9) D-Glycerate => 3-Phospho-D-glycerate. Reaction R01514. No gene is listed for this step.
(10) From the product of step 7: Glycine => Ammonia. Reaction R01221 (gcvP, lpdA2, lpd2, lpdA, gcvT, gcvH_1, gcvH_2), as in step 4 of reaction sequence 6.

## Further reactions
  Crotonoyl-CoA <=> (S)-3-Hydroxybutanoyl-CoA. (S)-3-Hydroxybutanoyl-CoA <=> Crotonoyl-CoA + H2O (R03026, EC 4.2.1.150, 4.2.1.17). Catalysed by short-chain-enoyl-CoA hydratase: PhaeoP97_03255, PhaeoP97_03556; 3-hydroxyacyl-CoA dehydrogenase / enoyl-CoA hydratase / 3-hydroxybutyryl-CoA epimerase: fadJ.
  (S)-3-Hydroxybutanoyl-CoA <=> Acetoacetyl-CoA. (S)-3-Hydroxybutanoyl-CoA + NAD+ <=> Acetoacetyl-CoA + NADH + H+ (R01975, EC 1.1.1.35). Catalysed by 3-hydroxyacyl-CoA dehydrogenase / enoyl-CoA hydratase / 3-hydroxybutyryl-CoA epimerase: fadJ; 3-hydroxyacyl-CoA dehydrogenase: PhaeoP97_02945.
  Pyruvate => Oxaloacetate. ATP + Pyruvate + HCO3- <=> ADP + Orthophosphate + Oxaloacetate (R00344, EC 6.4.1.1). Catalysed by pyruvate carboxylase: pyc (PhaeoP97_00908).
  alpha-D-Glucose => alpha-D-Glucose 6-phosphate. ATP + alpha-D-Glucose <=> ADP + alpha-D-Glucose 6-phosphate (R01786, EC 2.7.1.2). Catalysed by glucokinase: glk (PhaeoP97_02814).
  Acetate => Acetyl-CoA. ATP + Acetate + CoA <=> AMP + Diphosphate + Acetyl-CoA (R00235, EC 6.2.1.1). Catalysed by acetyl-CoA synthetase: acsA (PhaeoP97_01001), acs (PhaeoP97_01292).
  Formate + Tetrahydrofolate => 10-Formyltetrahydrofolate. Tetrahydrofolate + Formate + ATP <=> ADP + Orthophosphate + 10-Formyltetrahydrofolate (R00943, EC 6.3.4.3). Catalysed by formate--tetrahydrofolate ligase: fhs (PhaeoP97_02756).
  10-Formyltetrahydrofolate => 5,10-Methenyltetrahydrofolate. 5,10-Methenyltetrahydrofolate + H2O <=> 10-Formyltetrahydrofolate + H+ (R01655, EC 3.5.4.9). Catalysed by methylenetetrahydrofolate dehydrogenase (NADP+) / methenyltetrahydrofolate cyclohydrolase: folD (PhaeoP97_02754).
  5,10-Methenyltetrahydrofolate => 5,10-Methylenetetrahydrofolate. 5,10-Methylenetetrahydrofolate + NADP+ <=> 5,10-Methenyltetrahydrofolate + NADPH (R01220, EC 1.5.1.5). Catalysed by methylenetetrahydrofolate dehydrogenase (NADP+) / methenyltetrahydrofolate cyclohydrolase: folD.
  5,10-Methylenetetrahydrofolate => 5-Methyltetrahydrofolate. 5-Methyltetrahydrofolate + NAD+ <=> 5,10-Methylenetetrahydrofolate + NADH + H+ (R07168, EC 1.5.1.54). Catalysed by methylenetetrahydrofolate reductase (NADH): metF (PhaeoP97_01165), PhaeoP97_01614.
  3-Oxopropanoate => Acetyl-CoA. 3-Oxopropanoate + CoA + NAD+ <=> Acetyl-CoA + CO2 + NADH + H+ (R00705, EC 1.2.1.18, 1.2.1.27). Catalysed by malonate-semialdehyde dehydrogenase (acetylating) / methylmalonate-semialdehyde dehydrogenase: mmsA (PhaeoP97_01733).
  3-Oxopropanoate => Acetyl-CoA. 3-Oxopropanoate + CoA + NADP+ <=> Acetyl-CoA + CO2 + NADPH + H+ (R00706, EC 1.2.1.18). Catalysed by malonate-semialdehyde dehydrogenase (acetylating) / methylmalonate-semialdehyde dehydrogenase: mmsA.
  Trimethylamine => 2-(Methylthio)ethanesulfonate. Trimethylamine + Coenzyme M <=> 2-(Methylthio)ethanesulfonate + Dimethylamine (R09124, EC 2.1.1.250). Catalysed by trimethylamine---corrinoid protein Co-methyltransferase: PhaeoP97_00821, mttB1 (PhaeoP97_01461), mttB2 (PhaeoP97_01658).
  Oxaloacetate => Phosphoenolpyruvate. ATP + Oxaloacetate <=> ADP + Phosphoenolpyruvate + CO2 (R00341, EC 4.1.1.49). Catalysed by phosphoenolpyruvate carboxykinase (ATP): pckA (PhaeoP97_00341).
  D-Ribose 5-phosphate <=> 5-Phospho-alpha-D-ribose 1-diphosphate. ATP + D-Ribose 5-phosphate <=> AMP + 5-Phospho-alpha-D-ribose 1-diphosphate (R01049, EC 2.7.6.1). Catalysed by ribose-phosphate pyrophosphokinase: prs (PhaeoP97_02375).
  2-Oxoglutarate <=> L-Glutamate. L-Glutamate + NADP+ + H2O <=> 2-Oxoglutarate + Ammonia + NADPH + H+ (R00248, EC 1.4.1.3). Catalysed by glutamate dehydrogenase (NAD(P)+): gluD (PhaeoP97_00838).
  (Z)-But-2-ene-1,2,3-tricarboxylate <=> (2S,3R)-3-Hydroxybutane-1,2,3-tricarboxylate. (2S,3R)-3-Hydroxybutane-1,2,3-tricarboxylate <=> (Z)-But-2-ene-1,2,3-tricarboxylate + H2O (R04425, EC 4.2.1.99). Catalysed by aconitate hydratase A / 2-methylisocitrate dehydratase: acnA.
  (S)-Malate <=> Acetyl-CoA + Glyoxylate. (S)-Malate + CoA <=> Acetyl-CoA + H2O + Glyoxylate (R00472, EC 2.3.3.9). Catalysed by malate synthase: glcB (PhaeoP97_00962).
  Pyruvate => Acetyl-CoA. Pyruvate + CoA + NAD+ <=> Acetyl-CoA + CO2 + NADH + H+ (R00209, EC 1.2.1.104). Catalysed by pyruvate dehydrogenase E1 component subunit alpha: pdhA (PhaeoP97_01776); pyruvate dehydrogenase E1 component subunit beta: pdhB (PhaeoP97_01777); pyruvate dehydrogenase E1 component: PhaeoP97_01667; dihydrolipoyl dehydrogenase: lpdA2, lpd2, lpdA; pyruvate dehydrogenase E2 component (dihydrolipoyllysine-residue acetyltransferase): pdhC (PhaeoP97_01778).
  (S)-3-Hydroxybutanoyl-CoA <=> Acetoacetyl-CoA. (S)-3-Hydroxybutanoyl-CoA + NADP+ <=> Acetoacetyl-CoA + NADPH + H+ (R01976, EC 1.1.1.157). Catalysed by 3-hydroxybutyryl-CoA dehydrogenase: PhaeoP97_00349.
  2-Oxoglutarate => Succinyl-CoA. 2-Oxoglutarate + CoA + NAD+ <=> Succinyl-CoA + CO2 + NADH + H+ (R08549, EC 1.2.1.105). Catalysed by 2-oxoglutarate dehydrogenase E1 component: sucA; dihydrolipoyl dehydrogenase: lpdA2, lpd2, lpdA; 2-oxoglutarate dehydrogenase E2 component (dihydrolipoamide succinyltransferase): sucB.
  alpha-D-Glucose 6-phosphate <=> beta-D-Fructose 6-phosphate (R02740, EC 5.3.1.9). Catalysed by glucose-6-phosphate isomerase: pgi.
  L-Serine => Ammonia + Pyruvate. L-Serine <=> Pyruvate + Ammonia (R00220, EC 4.3.1.17, 4.3.1.19). Catalysed by L-serine dehydratase: tdcG (PhaeoP97_02247); threonine dehydratase: PhaeoP97_02896, PhaeoP97_03457, PhaeoP97_03535.
  Formate => CO2. Formate + NAD+ <=> H+ + CO2 + NADH (R00519, EC 1.17.1.9). Catalysed by formate dehydrogenase major subunit: PhaeoP97_00746, fdhF (PhaeoP97_02416); formate dehydrogenase iron-sulfur subunit: fdhB (PhaeoP97_00747); formate dehydrogenase subunit gamma: PhaeoP97_00748; formate dehydrogenase beta subunit: nuoEF (PhaeoP97_02417).
  Formaldehyde => Formate. S-Formylglutathione + H2O <=> Formate + Glutathione (R00527, EC 3.1.2.12). Catalysed by S-formylglutathione hydrolase: fghA (PhaeoP97_00123).
  Formaldehyde => Formate. S-(Hydroxymethyl)glutathione + NAD+ <=> S-Formylglutathione + NADH + H+ (R06983, EC 1.1.1.284). Catalysed by S-(hydroxymethyl)glutathione dehydrogenase / alcohol dehydrogenase: frmA (PhaeoP97_00193).

Name of this pathway: Carbon metabolism - Phaeobacter porticola
KEGG pathway php01200
Class: Pathway map

Carbon metabolism is the most basic aspect of life. This map presents an overall view of central carbon metabolism, where the number of carbons is shown for each compound denoted by a circle, excluding a cofactor (CoA, CoM, THF, or THMPT) that is replaced by an asterisk. The map contains carbon utilization pathways of glycolysis (map00010), pentose phosphate pathway (map00030), and citrate cycle (map00020), and six known carbon fixation pathways (map00710 and map00720) as well as some pathways of methane metabolism (map00680). The six carbon fixation pathways are: (1) reductive pentose phosphate cycle (Calvin cycle) in plants and cyanobacteria that perform oxygenic photosynthesis, (2) reductive citrate cycle in photosynthetic green sulfur bacteria and some chemolithoautotrophs, (3) 3-hydroxypropionate bi-cycle in photosynthetic green nonsulfur bacteria, two variants of 4-hydroxybutyrate pathways in Crenarchaeota called (4) hydroxypropionate-hydroxybutyrate cycle and (5) dicarboxylate-hydroxybutyrate cycle, and (6) reductive acetyl-CoA pathway in methanogenic bacteria.

## Modules complete in this genome
  Serine biosynthesis, glycerate-3P => serine (M00020)
  Cysteine biosynthesis, serine => cysteine (M00021)
  Citrate cycle, first carbon oxidation, oxaloacetate => 2-oxoglutarate (M00010)
  Citrate cycle, second carbon oxidation, 2-oxoglutarate => oxaloacetate (M00011)
  Glycolysis, core module involving three-carbon compounds (M00002)
  PRPP biosynthesis, ribose-5P => PRPP (M00005)
  Pentose phosphate pathway, non-oxidative phase, fructose-6P => ribose-5P (M00007)
  Entner-Doudoroff pathway, glucose-6P => glyceraldehyde-3P + pyruvate (M00008)
  Citrate cycle (TCA cycle, Krebs cycle) (M00009)
  Ethylmalonyl pathway (M00373)
  Propanoyl-CoA metabolism, propanoyl-CoA => succinyl-CoA (M00741)
  Glycine cleavage system (M00621)
  Phosphate acetyltransferase-acetate kinase pathway, acetyl-CoA => acetate (M00579)
  Pyruvate oxidation, pyruvate => acetyl-CoA (M00307)
  CAM (Crassulacean acid metabolism), light (M00169)
